Nicotinate and nicotinamide metabolism in Homo sapiens
Subsystem of Generic genome-scale metabolic model of Homo sapiens (QuantitativeBiology/ai-hackathon-humangem), a genome-scale metabolic model of Homo sapiens. It holds 36 reactions and 43 genes.

1. Isocitrate:NADP+ oxidoreductase (decarboxylating) (MAR00712), EC 1.1.1.42
   isocitrate + NADP+ <=> AKG + CO2 + NADPH  (peroxisome)
   Genes: IDH1
   Evidence: PMID 15173171, 10521434

2. Nicotinate-Nucleotide Adenylyltransferase, Mitochondrial (MAR01554), EC 2.7.7.18
   ATP + H+ + nicotinate ribonucleotide => deamido-NAD + PPi  (mitochondria)
   Genes: NMNAT3
   Evidence: PMID 12574164

3. NADH:ferricytochrome-b5 oxidoreductase (MAR03992), EC 1.6.2.2
   2 ferricytochrome B5 + NADH <=> 2 ferrocytochrome B5 + H+ + NAD+  (cytosol)
   Genes: CYB5R4 or CYB5R3 or CYB5R1 or CYB5R2 or CYB5R5
   Evidence: PMID 2500149, 6841358, 7294831, 8143727

4. 3-Hydroxyanthranilate:oxygen 3,4-oxidoreductase (decyclizing) (MAR04228), EC 1.13.11.6
   3-hydroxyanthranilate + O2 => 2-amino-3-carboxymuconate semialdehyde + H+  (cytosol)
   Genes: HAAO
   Evidence: PMID 12007609

5. Nicotinate-nucleotide:pyrophosphate phosphoribosyltransferase (carboxylating) (MAR04251), EC 2.4.2.19
   2 H+ + PRPP + quinolinate => CO2 + nicotinate ribonucleotide + PPi  (cytosol)
   Genes: QPRT
   Evidence: PMID 17868694

6. nicotinate D-ribonucleotide phosphohydrolase (MAR04252), EC 3.1.3.5
   H2O + nicotinate ribonucleotide => nicotinate D-ribonucleoside + Pi  (cytosol)
   Genes: ACP3 or NT5C1A or NT5C3A or NT5C or NT5E or NT5C3B or RBAK or NT5C1B
   Evidence: PMID 11690631, 17405878, 6284244, 7999131

7. ATP:beta-D-ribosylnicotinate 5-phosphotransferase (MAR04253), EC 2.7.1.173
   ATP + nicotinate D-ribonucleoside => ADP + H+ + nicotinate ribonucleotide  (cytosol)
   Genes: NMRK2 or NMRK1

8. ATP:nicotinamide-nucleotide adenylyltransferase (MAR04257), EC 2.7.7.1, 2.7.7.18
   ATP + H+ + nicotinate ribonucleotide => deamido-NAD + PPi  (cytosol)
   Genes: NMNAT2 or NMNAT3 or NMNAT1

9. Deamino-NAD+ nucleotidohydrolase (MAR04255), EC 3.6.1.22, 3.6.1.9
   deamido-NAD + H2O => AMP + 2 H+ + nicotinate ribonucleotide  (cytosol)
   Genes: NUDT12 or ENPP3 or ENPP1
   Evidence: PMID 11579996, 11946484

10. Deamido-NAD+:L-glutamine amido-ligase (AMP-forming) (MAR04260), EC 6.3.5.1
   ATP + deamido-NAD + glutamine + H2O => AMP + glutamate + H+ + NAD+ + PPi  (cytosol)
   Genes: NADSYN1
   Evidence: PMID 11947665, 12547821, 2107886

11. deamido-NAD+:ammonia ligase (AMP-forming) (MAR04261), EC 6.3.5.1
   ATP + deamido-NAD + NH3 => AMP + NAD+ + PPi  (cytosol)
   Genes: NADSYN1

12. Nicotinate D-ribonucleoside:orthophosphate ribosyltransferase (MAR04662), EC 2.4.2.1
   nicotinate D-ribonucleoside + Pi => H+ + nicotinate + ribose-1-phosphate  (cytosol)
   Evidence: PMID 2301, 37803

13. nicotinate phosphoribosyltransferase (nicotinate) (MAR04254), EC 6.3.4.21
   H+ + nicotinate + PRPP => nicotinate ribonucleotide + PPi  (cytosol)
   Genes: NAPRT
   Evidence: PMID 17604275

14. purine nucleoside phosphorylase (nicotinamide) (MAR08791), EC 2.4.2.1
   H+ + nicotinamide + ribose-1-phosphate <=> nicotinamide ribonucleoside + Pi  (cytosol)
   Genes: PNP

15. ribosylnicotinamide kinase (nicotinamide ribonucleoside) (MAR04265), EC 2.7.1.22
   ATP + nicotinamide ribonucleoside => ADP + H+ + nicotinamide D-ribonucleotide  (cytosol)
   Genes: NMRK2 or NMRK1

16. Nicotinamide-Nucleotide Adenylyltransferase (MAR01542), EC 2.7.4.6
   ATP + H+ + nicotinamide D-ribonucleotide => NAD+ + PPi  (cytosol)
   Genes: NMNAT2 or NMNAT3

17. nicotinamide-D-ribonucleotide amidohydrolase (MAR04259), EC 3.5.1.42
   H2O + nicotinamide D-ribonucleotide => H+ + NH3 + nicotinate ribonucleotide  (cytosol)
   Evidence: PMID 7021549

18. 5'-nucleotidase (nicotinamide D-ribonucleotide) (MAR04264), EC 3.1.3.5
   H2O + nicotinamide D-ribonucleotide => nicotinamide ribonucleoside + Pi  (cytosol)
   Genes: ACP3 or NT5C1A or NT5C3A or NT5C or NT5E or NT5C3B or NT5C1B

19. nudix hydrolase (H2O) (MAR04263), EC 3.6.1.22
   H2O + NAD+ => AMP + 2 H+ + nicotinamide D-ribonucleotide  (cytosol)
   Genes: NUDT12

20. nicotinamide-nucleotide adenylyltransferase (nicotinamide D-ribonucleotide) (MAR04267), EC 2.7.7.1
   ATP + H+ + nicotinamide D-ribonucleotide => NAD+ + PPi  (mitochondria)
   Genes: NMNAT2 or NMNAT3 or NMNAT1

21. ATP:NAD+ 2'-phosphotransferase (MAR04268), EC 2.7.1.23
   ATP + NAD+ => ADP + H+ + NADP+  (mitochondria)
   Genes: NADK2
   Evidence: PMID 11594753

22. ATP:NAD+ 2'-phosphotransferase (MAR04269), EC 2.7.1.23
   ATP + NAD+ => ADP + H+ + NADP+  (cytosol)
   Genes: NADK
   Evidence: PMID 11594753

23. NADP+ 2'-phosphohydrolase (MAR04270), EC 3.1.3.2
   H2O + NADP+ => NAD+ + Pi  (cytosol)
   Genes: ACP3 or ACP5 or ACP4 or PXYLP1 or ACP7

24. ATP:nicotinamide-nucleotide adenylyltransferase (MAR04276), EC 2.7.7.1
   ATP + H+ + nicotinate ribonucleotide => deamido-NAD + PPi  (nucleus)
   Genes: NMNAT1

25. deamido-NAD+:ammonia ligase (AMP-forming) (MAR04278), EC 6.3.5.1
   ATP + deamido-NAD + NH3 => AMP + NAD+ + PPi  (nucleus)
   Genes: NADSYN1

26. NAD+ glycohydrolase (MAR07142), EC 3.2.2.5
   H2O + NAD+ => ADP-ribose + H+ + nicotinamide  (extracellular)
   Genes: CD38 or BST1

27. NAD+ glycohydrolase (MAR07143), EC 3.2.2.5
   H2O + NAD+ => ADP-ribose + H+ + nicotinamide  (cytosol)
   Genes: CD38 or BST1

28. nicotinamide-D-ribonucleotide:diphosphate phospho-alpha-D-ribosyltransferase (MAR04262), EC 2.4.2.12
   H+ + nicotinamide + PRPP => nicotinamide D-ribonucleotide + PPi  (cytosol)
   Genes: NAMPT
   Evidence: PMID 12555668, 1443581, 14612543, 4344987, 6176238

29. S-Adenosyl-L-methionine:nicotinamide N-methyltransferase (MAR07676), EC 2.1.1.1
   nicotinamide + SAM => 1-methylnicotinamide + SAH  (cytosol)
   Genes: NNMT

30. Aldehyde:oxygen oxidoreductase (MAR07677), EC 1.2.3.1
   1-methylnicotinamide + H2O + O2 => H+ + H2O2 + N1-methyl-4-pyridone-5-carboxamide  (cytosol)
   Genes: AOX1

31. Aldehyde:oxygen oxidoreductase (MAR07678), EC 1.2.3.1
   1-methylnicotinamide + H2O + O2 => H+ + H2O2 + N1-methyl-2-pyridone-5-carboxamide  (cytosol)
   Genes: AOX1

32. NAD+:protein-L-arginine ADP-D-ribosyltransferase (MAR07623), EC 2.4.2.31
   [protein]-L-arginine + NAD+ => [protein]-omega-N-(ADP-D-ribosyl)-L-arginine + H+ + nicotinamide  (cytosol)
   Genes: SIRT6 or ART4 or ART1 or ART3 or ART5

33. NAD+:protein-L-arginine ADP-D-ribosyltransferase (MAR07625), EC 2.4.2.31
   [protein]-L-arginine + H2O + NAD+ => [protein] + H+ + N(omega)-(ADP-D-ribosyl)-L-arginine + nicotinamide  (cytosol)
   Genes: SIRT6 or ART4 or ART1 or ART3 or ART5

34. NADP+:nicotinate ADP-ribosyltransferase (MAR07627), EC 3.2.2.5
   H2O + NADP+ => ADP-ribose-2-phosphate + H+ + nicotinamide  (cytosol)
   Genes: CD38 or BST1

35. NADP+:nicotinate ADP-ribosyltransferase (MAR08788), EC 3.2.2.5
   H2O + NADP+ => ADP-ribose-2-phosphate + H+ + nicotinamide  (extracellular)
   Genes: CD38

36. nicotinamide nucleotide adenylyltransferase (nicotinamide D-ribonucleotide) (MAR08790), EC 2.7.7.1
   ATP + H+ + nicotinamide D-ribonucleotide => NAD+ + PPi  (nucleus)
   Genes: NMNAT1